Cardiolipin Biosynthesis CL(20:1(11Z)/20:4(5Z,8Z,11Z,14Z)/20:4(8Z,11Z,14Z,17Z)/20:4(8Z,11Z,14Z,17Z)) (SMP0099995, PW101018)

Organism: Drosophila melanogaster
Category: Metabolite Pathway / Metabolic

Steps:
1. NADH + Dihydroxyacetone phosphate + Hydrogen Ion => NAD + Glycerol 3-phosphate; enzyme: Glycerol-3-phosphate dehydrogenase [NAD(+)], cytoplasmic (Gpdh)
2. Gondoyl-CoA + Glycerol 3-phosphate => Coenzyme A + LPA(20:1(11Z)/0:0); enzyme: BcDNA.GH07066 (mino)
3. LPA(20:1(11Z)/0:0) + Arachidonyl-CoA => Coenzyme A + PA(20:1(11Z)/20:4(5Z,8Z,11Z,14Z)); enzyme: 1-acyl-sn-glycerol-3-phosphate acyltransferase (Agpat1)
4. Transport: PA(20:1(11Z)/20:4(5Z,8Z,11Z,14Z)) [Mitochondrial Outer Membrane] => PA(20:1(11Z)/20:4(5Z,8Z,11Z,14Z)) [Mitochondrial Inner Membrane]
5. Cytidine triphosphate + PA(20:1(11Z)/20:4(5Z,8Z,11Z,14Z)) => Pyrophosphate + CDP-DG(20:1(11Z)/20:4(5Z,8Z,11Z,14Z)); enzyme: Phosphatidate cytidylyltransferase (CdsA-RA); EC 2.7.7.41
6. Glycerol 3-phosphate + CDP-DG(20:1(11Z)/20:4(5Z,8Z,11Z,14Z)) => Cytidine monophosphate + PGP(20:1(11Z)/20:4(5Z,8Z,11Z,14Z)); enzyme: CDP-diacylglycerol--glycerol-3-phosphate 3-phosphatidyltransferase (PL D); EC 2.7.8.5
7. Water + PGP(20:1(11Z)/20:4(5Z,8Z,11Z,14Z)) => PG(20:1(11Z)/20:4(5Z,8Z,11Z,14Z)) + Phosphate; enzyme: Phosphatidylglycerophosphatase and protein-tyrosine phosphatase 1 (PTPMT1)
8. CDP-DG(20:4(8Z,11Z,14Z,17Z)/20:4(8Z,11Z,14Z,17Z)) + PG(20:1(11Z)/20:4(5Z,8Z,11Z,14Z)) => Cytidine monophosphate + CL(20:1(11Z)/20:4(5Z,8Z,11Z,14Z)/20:4(8Z,11Z,14Z,17Z)/20:4(8Z,11Z,14Z,17Z)); enzyme: Probable cardiolipin synthase (CMP-forming) (CLS)

Linked pathways:
Glycolysis via Dihydroxyacetone phosphate

Proteins:
Phosphatidate cytidylyltransferase (CdsA-RA, B6IDT4); BcDNA.GH07066 (mino, Q9Y137); 1-acyl-sn-glycerol-3-phosphate acyltransferase (Agpat1, Q9VYJ4); Glycerol-3-phosphate dehydrogenase [NAD(+)], cytoplasmic (Gpdh, Q9VML0); CDP-diacylglycerol--glycerol-3-phosphate 3-phosphatidyltransferase (PL D, Q9VE36); Phosphatidylglycerophosphatase and protein-tyrosine phosphatase 1 (PTPMT1, Q9VCI6); Probable cardiolipin synthase (CMP-forming) (CLS, Q9VBN4)

Metabolites:
Arachidonyl-CoA; CDP-DG(20:1(11Z)/20:4(5Z,8Z,11Z,14Z)); CDP-DG(20:4(8Z,11Z,14Z,17Z)/20:4(8Z,11Z,14Z,17Z)); CL(20:1(11Z)/20:4(5Z,8Z,11Z,14Z)/20:4(8Z,11Z,14Z,17Z)/20:4(8Z,11Z,14Z,17Z)); Coenzyme A; Cytidine monophosphate; Cytidine triphosphate; Dihydroxyacetone phosphate; Glycerol 3-phosphate; Gondoyl-CoA; Hydrogen Ion; LPA(20:1(11Z)/0:0); NAD; NADH; PA(20:1(11Z)/20:4(5Z,8Z,11Z,14Z)); PG(20:1(11Z)/20:4(5Z,8Z,11Z,14Z)); PGP(20:1(11Z)/20:4(5Z,8Z,11Z,14Z)); Phosphate; Pyrophosphate; Water

Summary:
Cardiolipin (CL) is an important component of the inner mitochondrial membrane where it constitutes about 20% of the total lipid composition. It is essential for the optimal function of numerous enzymes that are involved in mitochondrial energy metabolism (Wikipedia). Cardiolipin biosynthesis occurs mainly in the mitochondria, but there also exists an alternative synthesis route for CDP-diacylglycerol that takes place in the endoplasmic reticulum. This second route may supplement this pathway. All membrane-localized enzymes are coloured dark green in the image. First, dihydroxyacetone phosphate (or glycerone phosphate) from glycolysis is used by the cytosolic enzyme glycerol-3-phosphate dehydrogenase [NAD(+)] to synthesize sn-glycerol 3-phosphate. Second, the mitochondrial outer membrane enzyme glycerol-3-phosphate acyltransferase esterifies an acyl-group to the sn-1 position of sn-glycerol 3-phosphate to form 1-acyl-sn-glycerol 3-phosphate (lysophosphatidic acid or LPA). Third, the enzyme 1-acyl-sn-glycerol-3-phosphate acyltransferase converts LPA into phosphatidic acid (PA or 1,2-diacyl-sn-glycerol 3-phosphate) by esterifying an acyl-group to the sn-2 position of the glycerol backbone. PA is then transferred to the inner mitochondrial membrane to continue cardiolipin synthesis. Fourth, magnesium-dependent phosphatidate cytidylyltransferase catalyzes the conversion of PA into CDP-diacylglycerol. Fifth, CDP-diacylglycerol--glycerol-3-phosphate 3-phosphatidyltransferase synthesizes phosphatidylglycerophosphate (PGP). Sixth, phosphatidylglycerophosphatase and protein-tyrosine phosphatase dephosphorylates PGP to form phosphatidylglycerol (PG). Last, cardiolipin synthase catalyzes the synthesis of cardiolipin by transferring a phosphatidyl group from a second CDP-diacylglycerol to PG. It requires a divalent metal cation cofactor.

References:
PMID 21676256, PMID 22409430, PMID 21985965, PMID 10731132, PMID 12537568, PMID 12537572